Fatty acid biosynthesis in Thalassiosira pseudonana (part 1 of 6)
Subsystem of Thalassiosira pseudonana CCMP 1335, acclimated to 200 umol photons m-2 s-1 (jzavorskas/GCB_Diatom), a genome-scale metabolic model of Thalassiosira pseudonana. It holds 710 reactions and 28 genes.

reaction | equation | compartment | EC | gene rule | PMID
3-oxoacyl-[acyl-carrier-protein] synthase (n-C4 0) | H+ + Malonyl-[acyl-carrier protein] + Acetyl-[acyl-carrier protein] => CO2 + Acyl-carrier protein + Acetoacetyl-[acyl-carrier protein] | plastid | 2.3.1.179 | G_Thaps3a_5021 or G_Thaps3a_260710 | -
3-oxoacyl-[acyl-carrier-protein] reductase (n-C4 0) | H+ + NADPH + Acetoacetyl-[acyl-carrier protein] <=> NADP+ + (3R)-3-Hydroxybutanoyl-[acyl-carrier protein] | plastid | 1.1.1.100 | G_Thaps3a_31851 | -
3-hydroxyacyl-[acyl-carrier-protein] dehydratase (n-C4:0) | H2O + (2E)-butenoyl-[acyl-carrier protein] <=> (3R)-3-Hydroxybutanoyl-[acyl-carrier protein] | plastid | 4.2.1.59 | G_Thaps3a_34681 | -
3-hydroxyacyl-[acyl-carrier-protein] dehydratase (n-C12:0) | H2O + (2E)-dodecenoyl-[acyl-carrier protein] <=> 3-Hydroxydodecanoyl-[acyl carrier protein] | plastid | 4.2.1.59 | G_Thaps3a_34681 | -
3-oxoacyl-[acyl-carrier-protein] reductase (n-C12 0) | H+ + NADPH + 3-oxo-dodecanoyl-[acyl carrier protein] <=> NADP+ + 3-Hydroxydodecanoyl-[acyl carrier protein] | plastid | 1.1.1.100 | G_Thaps3a_31851 | -
3-hydroxyacyl-[acyl-carrier-protein] dehydratase (n-C10:0) | H2O + (2E)-decenoyl-[acyl-carrier protein] <=> (3R)-3-Hydroxydecanoyl-[acyl-carrier protein] | plastid | 4.2.1.59 | G_Thaps3a_34681 | -
3-oxoacyl-[acyl-carrier-protein] reductase (n-C10 0) | H+ + NADPH + 3-oxo-decanoyl-[acyl carrier protein] <=> NADP+ + (3R)-3-Hydroxydecanoyl-[acyl-carrier protein] | plastid | 1.1.1.100 | G_Thaps3a_31851 | -
3-hydroxyacyl-[acyl-carrier-protein] dehydratase (n-C6:0) | H2O + (2E)-hexenoyl-[acyl-carrier protein] <=> 3-Hydroxyhexanoyl-[acyl carrier protein] | plastid | 4.2.1.59 | G_Thaps3a_34681 | -
3-oxoacyl-[acyl-carrier-protein] reductase (n-C6 0) | H+ + NADPH + 3-oxo-hexanoyl-[acyl carrier protein] <=> NADP+ + 3-Hydroxyhexanoyl-[acyl carrier protein] | plastid | 1.1.1.100 | G_Thaps3a_31851 | -
3-hydroxyacyl-[acyl-carrier-protein] dehydratase (n-C14:0) | H2O + (2E)-tetradecenoyl-[acyl-carrier protein] <=> (3R)-3-Hydroxytetradecanoyl-[acyl-carrier protein] | plastid | 4.2.1.59 | G_Thaps3a_34681 | -
3-hydroxyacyl-[acyl-carrier-protein] dehydratase (n-C8:0) | H2O + (2E)-octenoyl-[acyl-carrier protein] <=> (3R)-3-Hydroxyoctanoyl-[acyl-carrier protein] | plastid | 4.2.1.59 | G_Thaps3a_34681 | -
3-oxoacyl-[acyl-carrier-protein] reductase (n-C8 0) | H+ + NADPH + 3-oxo-octanoyl-[acyl carrier protein] <=> NADP+ + (3R)-3-Hydroxyoctanoyl-[acyl-carrier protein] | plastid | 1.1.1.100 | G_Thaps3a_31851 | -
3-hydroxyacyl-[acyl-carrier-protein] dehydratase (n-C16:0) | H2O + (2E)-hexadecenoyl-[acyl-carrier protein] <=> (3R)-3-Hydroxypalmitoyl-[acyl-carrier protein] | plastid | 4.2.1.59 | G_Thaps3a_34681 | -
3-oxoacyl-[acyl-carrier-protein] reductase (n-C16 0) | H+ + NADPH + 3-oxo-hexadecanoyl-[acyl carrier protein] <=> NADP+ + (3R)-3-Hydroxypalmitoyl-[acyl-carrier protein] | plastid | 1.1.1.100 | G_Thaps3a_31851 | -
acetyl-CoA-carboxylase | ATP + Bicarbonate + Acetyl-CoA => H+ + Phosphate + ADP + Malonyl-CoA | plastid | 6.4.1.2 | G_Thaps3a_6770 | -
very long-chain acyl-CoA synthetase (20:0) | ATP + CoA + Eicosanoate (C20:0) => Diphosphate + AMP + Eicosanoyl-CoA | cytosol | 6.2.1.3 | G_Thaps3a_263105 | -
very-long-chain 3-oxoacyl-CoA synthase (22:0 forming) | H+ + Malonyl-CoA + Eicosanoyl-CoA => CoA + CO2 + 3-oxo-docosanoyl-CoA | cytosol | 2.3.1.199 | G_Thaps3a_22362 | -
very-long-chain 3-oxoacyl-CoA reductase (22:0 forming) | H+ + NADPH + 3-oxo-docosanoyl-CoA => NADP+ + 3-hydroxydocosanoyl-CoA | cytosol | 1.1.1.330 | G_Thaps3a_21269 | -
very-long-chain (3R)-3-hydroxyacyl-CoA dehydratase (22:0 forming) | 3-hydroxydocosanoyl-CoA => H2O + (2E)-docosenoyl-CoA | cytosol | 4.2.1.134 | G_Thaps3a_6781 | -
very-long-chain enoyl-CoA reductase (22:0 forming) | H+ + NADPH + (2E)-docosenoyl-CoA => NADP+ + Docosanoyl-CoA | cytosol | 1.3.1.93 | G_Thaps3a_33911 | -
very-long-chain 3-oxoacyl-CoA synthase (24:0 forming) | H+ + Malonyl-CoA + Docosanoyl-CoA => CoA + CO2 + 3-oxo-tetracosanoyl-CoA | cytosol | 2.3.1.199 | G_Thaps3a_22362 | -
very-long-chain 3-oxoacyl-CoA reductase (24:0 forming) | H+ + NADPH + 3-oxo-tetracosanoyl-CoA => NADP+ + 3-hydroxytetracosanoyl-CoA | cytosol | 1.1.1.330 | G_Thaps3a_21269 | -
very-long-chain (3R)-3-hydroxyacyl-CoA dehydratase (24:0 forming) | 3-hydroxytetracosanoyl-CoA => H2O + (2E)-tetracosenoyl-CoA | cytosol | 4.2.1.134 | G_Thaps3a_6781 | -
very-long-chain enoyl-CoA reductase (24:0 forming) | H+ + NADPH + (2E)-tetracosenoyl-CoA => NADP+ + Tetracosanoyl-CoA | cytosol | 1.3.1.93 | G_Thaps3a_33911 | -
very long-chain acyl-CoA synthetase (24:0) | ATP + CoA + Tetracosanoate (C24:0) => Diphosphate + AMP + Tetracosanoyl-CoA | cytosol | 6.2.1.3 | G_Thaps3a_263105 | -
Phospholipase A2 (14:0/20:5(5Z,8Z,11Z,14Z,17Z)) (phosphatidylcholine) | H2O + Phosphatidylcholine(14:0/20:5(5Z,8Z,11Z,14Z,17Z)) => H+ + (5Z,8Z,11Z,14Z,17Z)-eicosapentaenoic acid + 1-14:0-2-lysophosphatidylcholine | cytosol | 3.1.1.4 | G_Thaps3a_4497 or G_Thaps3a_9458 or G_Thaps3a_21660 | -
long-chain acyl-CoA synthetase (20:5(5Z,8Z,11Z,14Z,17Z)) | ATP + CoA + (5Z,8Z,11Z,14Z,17Z)-eicosapentaenoic acid => Diphosphate + AMP + (5Z,8Z,11Z,14Z,17Z)-eicosapentaenoyl-CoA | cytosol | 6.2.1.3 | G_Thaps3a_263105 | -
Phospholipase A2 (16:0/20:5(5Z,8Z,11Z,14Z,17Z)) (phosphatidylcholine) | H2O + Phosphatidylcholine(16:0/20:5(5Z,8Z,11Z,14Z,17Z)) => H+ + (5Z,8Z,11Z,14Z,17Z)-eicosapentaenoic acid + 1-16:0-2-lysophosphatidylcholine | cytosol | 3.1.1.4 | G_Thaps3a_4497 or G_Thaps3a_9458 or G_Thaps3a_21660 | -
Phospholipase A2 (16:1(9Z)/20:5(5Z,8Z,11Z,14Z,17Z)) (phosphatidylcholine) | H2O + Phosphatidylcholine(16:1(9Z)/20:5(5Z,8Z,11Z,14Z,17Z)) => H+ + (5Z,8Z,11Z,14Z,17Z)-eicosapentaenoic acid + 1-16:1(9Z)-2-lysophosphatidylcholine | cytosol | 3.1.1.4 | G_Thaps3a_4497 or G_Thaps3a_9458 or G_Thaps3a_21660 | -
Phospholipase A2 (18:0/20:5(5Z,8Z,11Z,14Z,17Z)) (phosphatidylcholine) | H2O + Phosphatidylcholine(18:0/20:5(5Z,8Z,11Z,14Z,17Z)) => H+ + (5Z,8Z,11Z,14Z,17Z)-eicosapentaenoic acid + 1-18:0-2-lysophosphatidylcholine | cytosol | 3.1.1.4 | G_Thaps3a_4497 or G_Thaps3a_9458 or G_Thaps3a_21660 | -
Phospholipase A2 (18:1(9Z)/20:5(5Z,8Z,11Z,14Z,17Z)) (phosphatidylcholine) | H2O + Phosphatidylcholine(18:1(9Z)/20:5(5Z,8Z,11Z,14Z,17Z)) => H+ + (5Z,8Z,11Z,14Z,17Z)-eicosapentaenoic acid + 1-18:1(9Z)-2-lysophosphatidylcholine | cytosol | 3.1.1.4 | G_Thaps3a_4497 or G_Thaps3a_9458 or G_Thaps3a_21660 | -
Phospholipase A2 (20:5(5Z,8Z,11Z,14Z,17Z)/20:5(5Z,8Z,11Z,14Z,17Z)) (phosphatidylcholine) | H2O + Phosphatidylcholine(20:5(5Z,8Z,11Z,14Z,17Z)/20:5(5Z,8Z,11Z,14Z,17Z)) => H+ + (5Z,8Z,11Z,14Z,17Z)-eicosapentaenoic acid + 1-20:5(5Z,8Z,11Z,14Z,17Z)-2-lysophosphatidylcholine | cytosol | 3.1.1.4 | G_Thaps3a_4497 or G_Thaps3a_9458 or G_Thaps3a_21660 | -
Phospholipase A2 (22:6(4Z,7Z,10Z,13Z,16Z,19Z)/20:5(5Z,8Z,11Z,14Z,17Z)) (phosphatidylcholine) | H2O + Phosphatidylcholine(22:6(4Z,7Z,10Z,13Z,16Z,19Z)/20:5(5Z,8Z,11Z,14Z,17Z)) => H+ + (5Z,8Z,11Z,14Z,17Z)-eicosapentaenoic acid + 1-22:6(4Z,7Z,10Z,13Z,16Z,19Z)-2-lysophosphatidylcholine | cytosol | 3.1.1.4 | G_Thaps3a_4497 or G_Thaps3a_9458 or G_Thaps3a_21660 | -
Phospholipase A2 (18:2(9Z,12Z)/20:5(5Z,8Z,11Z,14Z,17Z)) (phosphatidylcholine) | H2O + Phosphatidylcholine(18:2(9Z,12Z)/20:5(5Z,8Z,11Z,14Z,17Z)) => H+ + (5Z,8Z,11Z,14Z,17Z)-eicosapentaenoic acid + 1-18:2(9Z,12Z)-2-lysophosphatidylcholine | cytosol | 3.1.1.4 | G_Thaps3a_4497 or G_Thaps3a_9458 or G_Thaps3a_21660 | -
Phospholipase D (14:0/14:0) (phosphatidylcholine) | H2O + Phosphatidylcholine(14:0/14:0) => H+ + 1-tetradecanoyl-2-tetradecanoyl-sn-glycerol-3-phosphate + Choline | cytosol | 3.1.4.4 | G_Thaps3a_3597 or G_Thaps3a_7024 | -
Phospholipase D (14:0/16:0) (phosphatidylcholine) | H2O + Phosphatidylcholine(14:0/16:0) => H+ + 1-tetradecanoyl-2-hexadecanoyl-sn-glycerol-3-phosphate + Choline | cytosol | 3.1.4.4 | G_Thaps3a_3597 or G_Thaps3a_7024 | -
Phospholipase D (14:0/16:1(9Z)) (phosphatidylcholine) | H2O + Phosphatidylcholine(14:0/16:1(9Z)) => H+ + 1-tetradecanoyl-2-9-hexadecenoyl-sn-glycerol-3-phosphate + Choline | cytosol | 3.1.4.4 | G_Thaps3a_3597 or G_Thaps3a_7024 | -
Phospholipase D (14:0/18:0) (phosphatidylcholine) | H2O + Phosphatidylcholine(14:0/18:0) => H+ + 1-tetradecanoyl-2-octadecanoyl-sn-glycerol-3-phosphate + Choline | cytosol | 3.1.4.4 | G_Thaps3a_3597 or G_Thaps3a_7024 | -
Phospholipase D (14:0/18:1(9Z)) (phosphatidylcholine) | H2O + Phosphatidylcholine(14:0/18:1(9Z)) => H+ + 1-tetradecanoyl-2-9-octadecenoyl-sn-glycerol-3-phosphate + Choline | cytosol | 3.1.4.4 | G_Thaps3a_3597 or G_Thaps3a_7024 | -
Phospholipase D (14:0/20:5(5Z,8Z,11Z,14Z,17Z)) (phosphatidylcholine) | H2O + Phosphatidylcholine(14:0/20:5(5Z,8Z,11Z,14Z,17Z)) => H+ + 1-tetradecanoyl-2-5,8,11,14,17-eicosapentaenoyl-sn-glycerol-3-phosphate + Choline | cytosol | 3.1.4.4 | G_Thaps3a_3597 or G_Thaps3a_7024 | -
Phospholipase D (14:0/22:6(4Z,7Z,10Z,13Z,16Z,19Z)) (phosphatidylcholine) | H2O + Phosphatidylcholine(14:0/22:6(4Z,7Z,10Z,13Z,16Z,19Z)) => H+ + 1-tetradecanoyl-2-4,7,10,13,16,19-docosahexaenoyl-sn-glycerol-3-phosphate + Choline | cytosol | 3.1.4.4 | G_Thaps3a_3597 or G_Thaps3a_7024 | -
Phospholipase D (16:0/14:0) (phosphatidylcholine) | H2O + Phosphatidylcholine(16:0/14:0) => H+ + 1-hexadecanoyl-2-tetradecanoyl-sn-glycerol-3-phosphate + Choline | cytosol | 3.1.4.4 | G_Thaps3a_3597 or G_Thaps3a_7024 | -
Phospholipase D (16:0/16:0) (phosphatidylcholine) | H2O + Phosphatidylcholine(16:0/16:0) => H+ + 1-hexadecanoyl-2-hexadecanoyl-sn-glycerol-3-phosphate + Choline | cytosol | 3.1.4.4 | G_Thaps3a_3597 or G_Thaps3a_7024 | -
Phospholipase D (16:0/16:1(9Z)) (phosphatidylcholine) | H2O + Phosphatidylcholine(16:0/16:1(9Z)) => H+ + 1-hexadecanoyl-2-9-hexadecenoyl-sn-glycerol-3-phosphate + Choline | cytosol | 3.1.4.4 | G_Thaps3a_3597 or G_Thaps3a_7024 | -
Phospholipase D (16:0/18:0) (phosphatidylcholine) | H2O + Phosphatidylcholine(16:0/18:0) => H+ + 1-hexadecanoyl-2-octadecanoyl-sn-glycerol-3-phosphate + Choline | cytosol | 3.1.4.4 | G_Thaps3a_3597 or G_Thaps3a_7024 | -
Phospholipase D (16:0/18:1(9Z)) (phosphatidylcholine) | H2O + Phosphatidylcholine(16:0/18:1(9Z)) => H+ + 1-hexadecanoyl-2-9-octadecenoyl-sn-glycerol-3-phosphate + Choline | cytosol | 3.1.4.4 | G_Thaps3a_3597 or G_Thaps3a_7024 | -
Phospholipase D (16:0/20:5(5Z,8Z,11Z,14Z,17Z)) (phosphatidylcholine) | H2O + Phosphatidylcholine(16:0/20:5(5Z,8Z,11Z,14Z,17Z)) => H+ + 1-hexadecanoyl-2-5,8,11,14,17-eicosapentaenoyl-sn-glycerol-3-phosphate + Choline | cytosol | 3.1.4.4 | G_Thaps3a_3597 or G_Thaps3a_7024 | -
Phospholipase D (16:0/22:6(4Z,7Z,10Z,13Z,16Z,19Z)) (phosphatidylcholine) | H2O + Phosphatidylcholine(16:0/22:6(4Z,7Z,10Z,13Z,16Z,19Z)) => H+ + 1-hexadecanoyl-2-4,7,10,13,16,19-docosahexaenoyl-sn-glycerol-3-phosphate + Choline | cytosol | 3.1.4.4 | G_Thaps3a_3597 or G_Thaps3a_7024 | -
Phospholipase D (16:1(9Z)/14:0) (phosphatidylcholine) | H2O + Phosphatidylcholine(16:1(9Z)/14:0) => H+ + 1-9-hexadecenoyl-2-tetradecanoyl-sn-glycerol-3-phosphate + Choline | cytosol | 3.1.4.4 | G_Thaps3a_3597 or G_Thaps3a_7024 | -
Phospholipase D (16:1(9Z)/16:0) (phosphatidylcholine) | H2O + Phosphatidylcholine(16:1(9Z)/16:0) => H+ + 1-9-hexadecenoyl-2-hexadecanoyl-sn-glycerol-3-phosphate + Choline | cytosol | 3.1.4.4 | G_Thaps3a_3597 or G_Thaps3a_7024 | -
Phospholipase D (16:1(9Z)/16:1(9Z)) (phosphatidylcholine) | H2O + Phosphatidylcholine(16:1(9Z)/16:1(9Z)) => H+ + 1-9-hexadecenoyl-2-9-hexadecenoyl-sn-glycerol-3-phosphate + Choline | cytosol | 3.1.4.4 | G_Thaps3a_3597 or G_Thaps3a_7024 | -
Phospholipase D (16:1(9Z)/18:0) (phosphatidylcholine) | H2O + Phosphatidylcholine(16:1(9Z)/18:0) => H+ + 1-9-hexadecenoyl-2-octadecanoyl-sn-glycerol-3-phosphate + Choline | cytosol | 3.1.4.4 | G_Thaps3a_3597 or G_Thaps3a_7024 | -
Phospholipase D (16:1(9Z)/18:1(9Z)) (phosphatidylcholine) | H2O + Phosphatidylcholine(16:1(9Z)/18:1(9Z)) => H+ + 1-9-hexadecenoyl-2-9-octadecenoyl-sn-glycerol-3-phosphate + Choline | cytosol | 3.1.4.4 | G_Thaps3a_3597 or G_Thaps3a_7024 | -
Phospholipase D (16:1(9Z)/20:5(5Z,8Z,11Z,14Z,17Z)) (phosphatidylcholine) | H2O + Phosphatidylcholine(16:1(9Z)/20:5(5Z,8Z,11Z,14Z,17Z)) => H+ + 1-9-hexadecenoyl-2-5,8,11,14,17-eicosapentaenoyl-sn-glycerol-3-phosphate + Choline | cytosol | 3.1.4.4 | G_Thaps3a_3597 or G_Thaps3a_7024 | -
Phospholipase D (16:1(9Z)/22:6(4Z,7Z,10Z,13Z,16Z,19Z)) (phosphatidylcholine) | H2O + Phosphatidylcholine(16:1(9Z)/22:6(4Z,7Z,10Z,13Z,16Z,19Z)) => H+ + 1-9-hexadecenoyl-2-4,7,10,13,16,19-docosahexaenoyl-sn-glycerol-3-phosphate + Choline | cytosol | 3.1.4.4 | G_Thaps3a_3597 or G_Thaps3a_7024 | -
Phospholipase D (18:0/14:0) (phosphatidylcholine) | H2O + Phosphatidylcholine(18:0/14:0) => H+ + 1-octadecanoyl-2-tetradecanoyl-sn-glycerol-3-phosphate + Choline | cytosol | 3.1.4.4 | G_Thaps3a_3597 or G_Thaps3a_7024 | -
Phospholipase D (18:0/16:0) (phosphatidylcholine) | H2O + Phosphatidylcholine(18:0/16:0) => H+ + 1-octadecanoyl-2-hexadecanoyl-sn-glycerol-3-phosphate + Choline | cytosol | 3.1.4.4 | G_Thaps3a_3597 or G_Thaps3a_7024 | -
Phospholipase D (18:0/16:1(9Z)) (phosphatidylcholine) | H2O + Phosphatidylcholine(18:0/16:1(9Z)) => H+ + 1-octadecanoyl-2-9-hexadecenoyl-sn-glycerol-3-phosphate + Choline | cytosol | 3.1.4.4 | G_Thaps3a_3597 or G_Thaps3a_7024 | -
Phospholipase D (18:0/18:0) (phosphatidylcholine) | H2O + Phosphatidylcholine(18:0/18:0) => H+ + 1-octadecanoyl-2-octadecanoyl-sn-glycerol-3-phosphate + Choline | cytosol | 3.1.4.4 | G_Thaps3a_3597 or G_Thaps3a_7024 | -
Phospholipase D (18:0/18:1(9Z)) (phosphatidylcholine) | H2O + Phosphatidylcholine(18:0/18:1(9Z)) => H+ + 1-octadecanoyl-2-9-octadecenoyl-sn-glycerol-3-phosphate + Choline | cytosol | 3.1.4.4 | G_Thaps3a_3597 or G_Thaps3a_7024 | -
Phospholipase D (18:0/20:5(5Z,8Z,11Z,14Z,17Z)) (phosphatidylcholine) | H2O + Phosphatidylcholine(18:0/20:5(5Z,8Z,11Z,14Z,17Z)) => H+ + 1-octadecanoyl-2-5,8,11,14,17-eicosapentaenoyl-sn-glycerol-3-phosphate + Choline | cytosol | 3.1.4.4 | G_Thaps3a_3597 or G_Thaps3a_7024 | -
Phospholipase D (18:0/22:6(4Z,7Z,10Z,13Z,16Z,19Z)) (phosphatidylcholine) | H2O + Phosphatidylcholine(18:0/22:6(4Z,7Z,10Z,13Z,16Z,19Z)) => H+ + 1-octadecanoyl-2-4,7,10,13,16,19-docosahexaenoyl-sn-glycerol-3-phosphate + Choline | cytosol | 3.1.4.4 | G_Thaps3a_3597 or G_Thaps3a_7024 | -
Phospholipase D (18:1(9Z)/14:0) (phosphatidylcholine) | H2O + Phosphatidylcholine(18:1(9Z)/14:0) => H+ + 1-9-octadecenoyl-2-tetradecanoyl-sn-glycerol-3-phosphate + Choline | cytosol | 3.1.4.4 | G_Thaps3a_3597 or G_Thaps3a_7024 | -
Phospholipase D (18:1(9Z)/16:0) (phosphatidylcholine) | H2O + Phosphatidylcholine(18:1(9Z)/16:0) => H+ + 1-9-octadecenoyl-2-hexadecanoyl-sn-glycerol-3-phosphate + Choline | cytosol | 3.1.4.4 | G_Thaps3a_3597 or G_Thaps3a_7024 | -
Phospholipase D (18:1(9Z)/16:1(9Z)) (phosphatidylcholine) | H2O + Phosphatidylcholine(18:1(9Z)/16:1(9Z)) => H+ + 1-9-octadecenoyl-2-9-hexadecenoyl-sn-glycerol-3-phosphate + Choline | cytosol | 3.1.4.4 | G_Thaps3a_3597 or G_Thaps3a_7024 | -
Phospholipase D (18:1(9Z)/18:0) (phosphatidylcholine) | H2O + Phosphatidylcholine(18:1(9Z)/18:0) => H+ + 1-9-octadecenoyl-2-octadecanoyl-sn-glycerol-3-phosphate + Choline | cytosol | 3.1.4.4 | G_Thaps3a_3597 or G_Thaps3a_7024 | -
Phospholipase D (18:1(9Z)/18:1(9Z)) (phosphatidylcholine) | H2O + Phosphatidylcholine(18:1(9Z)/18:1(9Z)) => H+ + 1-9-octadecenoyl-2-9-octadecenoyl-sn-glycerol-3-phosphate + Choline | cytosol | 3.1.4.4 | G_Thaps3a_3597 or G_Thaps3a_7024 | -
Phospholipase D (18:1(9Z)/20:5(5Z,8Z,11Z,14Z,17Z)) (phosphatidylcholine) | H2O + Phosphatidylcholine(18:1(9Z)/20:5(5Z,8Z,11Z,14Z,17Z)) => H+ + 1-9-octadecenoyl-2-5,8,11,14,17-eicosapentaenoyl-sn-glycerol-3-phosphate + Choline | cytosol | 3.1.4.4 | G_Thaps3a_3597 or G_Thaps3a_7024 | -
Phospholipase D (18:1(9Z)/22:6(4Z,7Z,10Z,13Z,16Z,19Z)) (phosphatidylcholine) | H2O + Phosphatidylcholine(18:1(9Z)/22:6(4Z,7Z,10Z,13Z,16Z,19Z)) => H+ + 1-9-octadecenoyl-2-4,7,10,13,16,19-docosahexaenoyl-sn-glycerol-3-phosphate + Choline | cytosol | 3.1.4.4 | G_Thaps3a_3597 or G_Thaps3a_7024 | -
Phospholipase D (20:5(5Z,8Z,11Z,14Z,17Z)/14:0) (phosphatidylcholine) | H2O + Phosphatidylcholine(20:5(5Z,8Z,11Z,14Z,17Z)/14:0) => H+ + 1-5,8,11,14,17-eicosapentaenoyl-2-tetradecanoyl-sn-glycerol-3-phosphate + Choline | cytosol | 3.1.4.4 | G_Thaps3a_3597 or G_Thaps3a_7024 | -
Phospholipase A2 (20:5(5Z,8Z,11Z,14Z,17Z)/14:0) (PA) | H2O + 1-5,8,11,14,17-eicosapentaenoyl-2-tetradecanoyl-sn-glycerol-3-phosphate => H+ + Tetradecanoate (C14:0) + 1-(5Z,8Z,11Z,14Z,17Z)-Eicosapentaenoyl-sn-glycerol-3-phosphate | cytosol | 3.1.1.4 | G_Thaps3a_4497 or G_Thaps3a_9458 or G_Thaps3a_21660 | -
long-chain acyl-CoA synthetase (14:0) | ATP + CoA + Tetradecanoate (C14:0) => Diphosphate + AMP + Tetradecanoyl-CoA (C14:0) | cytosol | 6.2.1.3 | G_Thaps3a_263105 | -
Phospholipase D (20:5(5Z,8Z,11Z,14Z,17Z)/16:0) (phosphatidylcholine) | H2O + Phosphatidylcholine(20:5(5Z,8Z,11Z,14Z,17Z)/16:0) => H+ + 1-5,8,11,14,17-eicosapentaenoyl-2-hexadecanoyl-sn-glycerol-3-phosphate + Choline | cytosol | 3.1.4.4 | G_Thaps3a_3597 or G_Thaps3a_7024 | -
Phospholipase A2 (20:5(5Z,8Z,11Z,14Z,17Z)/16:0) (PA) | H2O + 1-5,8,11,14,17-eicosapentaenoyl-2-hexadecanoyl-sn-glycerol-3-phosphate => H+ + Hexadecanoate (C16:0) + 1-(5Z,8Z,11Z,14Z,17Z)-Eicosapentaenoyl-sn-glycerol-3-phosphate | cytosol | 3.1.1.4 | G_Thaps3a_4497 or G_Thaps3a_9458 or G_Thaps3a_21660 | -
long-chain acyl-CoA synthetase (16:0) | ATP + CoA + Hexadecanoate (C16:0) => Diphosphate + AMP + Palmitoyl-CoA (C16:0) | cytosol | 6.2.1.3 | G_Thaps3a_263105 | -
Phospholipase D (20:5(5Z,8Z,11Z,14Z,17Z)/16:1(9Z)) (phosphatidylcholine) | H2O + Phosphatidylcholine(20:5(5Z,8Z,11Z,14Z,17Z)/16:1(9Z)) => H+ + 1-5,8,11,14,17-eicosapentaenoyl-2-9-hexadecenoyl-sn-glycerol-3-phosphate + Choline | cytosol | 3.1.4.4 | G_Thaps3a_3597 or G_Thaps3a_7024 | -
Phospholipase A2 (20:5(5Z,8Z,11Z,14Z,17Z)/16:1(9Z)) (PA) | H2O + 1-5,8,11,14,17-eicosapentaenoyl-2-9-hexadecenoyl-sn-glycerol-3-phosphate => H+ + (9Z)-hexadecenoate + 1-(5Z,8Z,11Z,14Z,17Z)-Eicosapentaenoyl-sn-glycerol-3-phosphate | cytosol | 3.1.1.4 | G_Thaps3a_4497 or G_Thaps3a_9458 or G_Thaps3a_21660 | -
long-chain acyl-CoA synthetase (16:1(9Z)) | ATP + CoA + (9Z)-hexadecenoate => Diphosphate + AMP + (9Z)-hexadecenoyl-CoA | cytosol | 6.2.1.3 | G_Thaps3a_263105 | -
Phospholipase D (20:5(5Z,8Z,11Z,14Z,17Z)/18:0) (phosphatidylcholine) | H2O + Phosphatidylcholine(20:5(5Z,8Z,11Z,14Z,17Z)/18:0) => H+ + 1-5,8,11,14,17-eicosapentaenoyl-2-octadecanoyl-sn-glycerol-3-phosphate + Choline | cytosol | 3.1.4.4 | G_Thaps3a_3597 or G_Thaps3a_7024 | -
Phospholipase A2 (20:5(5Z,8Z,11Z,14Z,17Z)/18:0) (PA) | H2O + 1-5,8,11,14,17-eicosapentaenoyl-2-octadecanoyl-sn-glycerol-3-phosphate => H+ + Octadecanoate (C18:0) + 1-(5Z,8Z,11Z,14Z,17Z)-Eicosapentaenoyl-sn-glycerol-3-phosphate | cytosol | 3.1.1.4 | G_Thaps3a_4497 or G_Thaps3a_9458 or G_Thaps3a_21660 | -
long-chain acyl-CoA synthetase (18:0) | ATP + CoA + Octadecanoate (C18:0) => Diphosphate + AMP + Octadecanoyl-CoA | cytosol | 6.2.1.3 | G_Thaps3a_263105 | -
Octadecanoyl-CoA 9-desaturase | 2 H+ + Octadecanoyl-CoA + Oxygen + 2 Ferrocytochrome b5 => 2 H2O + (9Z)-octadecenoyl-CoA + 2 Ferricytochrome b5 | cytosol | 1.14.19.1 | G_THAPSDRAFT_22511 or G_Thaps3u_1527 | -
very-long-chain 3-oxoacyl-CoA synthase (20:0 forming) | H+ + Octadecanoyl-CoA + Malonyl-CoA => CoA + CO2 + 3-oxo-eicosanoyl-CoA | cytosol | 2.3.1.199 | G_Thaps3a_22362 | -
very-long-chain 3-oxoacyl-CoA reductase (20:0 forming) | H+ + NADPH + 3-oxo-eicosanoyl-CoA => NADP+ + 3-hydroxyeicosanoyl-CoA | cytosol | 1.1.1.330 | G_Thaps3a_21269 | -
very-long-chain (3R)-3-hydroxyacyl-CoA dehydratase (20:0 forming) | 3-hydroxyeicosanoyl-CoA => H2O + (2E)-eicosenoyl-CoA | cytosol | 4.2.1.134 | G_Thaps3a_6781 | -
very-long-chain enoyl-CoA reductase (20:0 forming) | H+ + NADPH + (2E)-eicosenoyl-CoA => NADP+ + Eicosanoyl-CoA | cytosol | 1.3.1.93 | G_Thaps3a_33911 | -
Phospholipase D (20:5(5Z,8Z,11Z,14Z,17Z)/18:1(9Z)) (phosphatidylcholine) | H2O + Phosphatidylcholine(20:5(5Z,8Z,11Z,14Z,17Z)/18:1(9Z)) => H+ + 1-5,8,11,14,17-eicosapentaenoyl-2-9-octadecenoyl-sn-glycerol-3-phosphate + Choline | cytosol | 3.1.4.4 | G_Thaps3a_3597 or G_Thaps3a_7024 | -
Phospholipase A2 (20:5(5Z,8Z,11Z,14Z,17Z)/18:1(9Z)) (PA) | H2O + 1-5,8,11,14,17-eicosapentaenoyl-2-9-octadecenoyl-sn-glycerol-3-phosphate => H+ + (9Z)-octadecenoic acid (C18:1) + 1-(5Z,8Z,11Z,14Z,17Z)-Eicosapentaenoyl-sn-glycerol-3-phosphate | cytosol | 3.1.1.4 | G_Thaps3a_4497 or G_Thaps3a_9458 or G_Thaps3a_21660 | -
long-chain acyl-CoA synthetase (18:1(9Z)) | ATP + (9Z)-octadecenoic acid (C18:1) + CoA => Diphosphate + AMP + (9Z)-octadecenoyl-CoA | cytosol | 6.2.1.3 | G_Thaps3a_263105 | -
Phospholipase D (20:5(5Z,8Z,11Z,14Z,17Z)/20:5(5Z,8Z,11Z,14Z,17Z)) (phosphatidylcholine) | H2O + Phosphatidylcholine(20:5(5Z,8Z,11Z,14Z,17Z)/20:5(5Z,8Z,11Z,14Z,17Z)) => H+ + 1-5,8,11,14,17-eicosapentaenoyl-2-5,8,11,14,17-eicosapentaenoyl-sn-glycerol-3-phosphate + Choline | cytosol | 3.1.4.4 | G_Thaps3a_3597 or G_Thaps3a_7024 | -
Phospholipase A2 (20:5(5Z,8Z,11Z,14Z,17Z)/20:5(5Z,8Z,11Z,14Z,17Z)) (PA) | H2O + 1-5,8,11,14,17-eicosapentaenoyl-2-5,8,11,14,17-eicosapentaenoyl-sn-glycerol-3-phosphate => H+ + (5Z,8Z,11Z,14Z,17Z)-eicosapentaenoic acid + 1-(5Z,8Z,11Z,14Z,17Z)-Eicosapentaenoyl-sn-glycerol-3-phosphate | cytosol | 3.1.1.4 | G_Thaps3a_4497 or G_Thaps3a_9458 or G_Thaps3a_21660 | -
Phospholipase D (20:5(5Z,8Z,11Z,14Z,17Z)/22:6(4Z,7Z,10Z,13Z,16Z,19Z)) (phosphatidylcholine) | H2O + Phosphatidylcholine(20:5(5Z,8Z,11Z,14Z,17Z)/22:6(4Z,7Z,10Z,13Z,16Z,19Z)) => H+ + 1-5,8,11,14,17-eicosapentaenoyl-2-4,7,10,13,16,19-docosahexaenoyl-sn-glycerol-3-phosphate + Choline | cytosol | 3.1.4.4 | G_Thaps3a_3597 or G_Thaps3a_7024 | -
Phospholipase A2 (20:5(5Z,8Z,11Z,14Z,17Z)/22:6(4Z,7Z,10Z,13Z,16Z,19Z)) (PA) | H2O + 1-5,8,11,14,17-eicosapentaenoyl-2-4,7,10,13,16,19-docosahexaenoyl-sn-glycerol-3-phosphate => H+ + (4Z,7Z,10Z,13Z,16Z,19Z)-docosahexaenoate + 1-(5Z,8Z,11Z,14Z,17Z)-Eicosapentaenoyl-sn-glycerol-3-phosphate | cytosol | 3.1.1.4 | G_Thaps3a_4497 or G_Thaps3a_9458 or G_Thaps3a_21660 | -
long-chain acyl-CoA synthetase (22:6(4Z,7Z,10Z,13Z,16Z,19Z)) | ATP + CoA + (4Z,7Z,10Z,13Z,16Z,19Z)-docosahexaenoate => Diphosphate + AMP + (4Z,7Z,10Z,13Z,16Z,19Z)-docosahexaenoyl-CoA | cytosol | 6.2.1.3 | G_Thaps3a_263105 | -
Phospholipase D (22:6(4Z,7Z,10Z,13Z,16Z,19Z)/14:0) (phosphatidylcholine) | H2O + Phosphatidylcholine(22:6(4Z,7Z,10Z,13Z,16Z,19Z)/14:0) => H+ + 1-4,7,10,13,16,19-docosahexaenoyl-2-tetradecanoyl-sn-glycerol-3-phosphate + Choline | cytosol | 3.1.4.4 | G_Thaps3a_3597 or G_Thaps3a_7024 | -
Phospholipase D (22:6(4Z,7Z,10Z,13Z,16Z,19Z)/16:0) (phosphatidylcholine) | H2O + Phosphatidylcholine(22:6(4Z,7Z,10Z,13Z,16Z,19Z)/16:0) => H+ + 1-4,7,10,13,16,19-docosahexaenoyl-2-hexadecanoyl-sn-glycerol-3-phosphate + Choline | cytosol | 3.1.4.4 | G_Thaps3a_3597 or G_Thaps3a_7024 | -
Phospholipase D (22:6(4Z,7Z,10Z,13Z,16Z,19Z)/16:1(9Z)) (phosphatidylcholine) | H2O + Phosphatidylcholine(22:6(4Z,7Z,10Z,13Z,16Z,19Z)/16:1(9Z)) => H+ + 1-4,7,10,13,16,19-docosahexaenoyl-2-9-hexadecenoyl-sn-glycerol-3-phosphate + Choline | cytosol | 3.1.4.4 | G_Thaps3a_3597 or G_Thaps3a_7024 | -
Phospholipase D (22:6(4Z,7Z,10Z,13Z,16Z,19Z)/18:0) (phosphatidylcholine) | H2O + Phosphatidylcholine(22:6(4Z,7Z,10Z,13Z,16Z,19Z)/18:0) => H+ + 1-4,7,10,13,16,19-docosahexaenoyl-2-octadecanoyl-sn-glycerol-3-phosphate + Choline | cytosol | 3.1.4.4 | G_Thaps3a_3597 or G_Thaps3a_7024 | -
Phospholipase D (22:6(4Z,7Z,10Z,13Z,16Z,19Z)/18:1(9Z)) (phosphatidylcholine) | H2O + Phosphatidylcholine(22:6(4Z,7Z,10Z,13Z,16Z,19Z)/18:1(9Z)) => H+ + 1-4,7,10,13,16,19-docosahexaenoyl-2-9-octadecenoyl-sn-glycerol-3-phosphate + Choline | cytosol | 3.1.4.4 | G_Thaps3a_3597 or G_Thaps3a_7024 | -
Phospholipase D (22:6(4Z,7Z,10Z,13Z,16Z,19Z)/20:5(5Z,8Z,11Z,14Z,17Z)) (phosphatidylcholine) | H2O + Phosphatidylcholine(22:6(4Z,7Z,10Z,13Z,16Z,19Z)/20:5(5Z,8Z,11Z,14Z,17Z)) => H+ + 1-4,7,10,13,16,19-docosahexaenoyl-2-5,8,11,14,17-eicosapentaenoyl-sn-glycerol-3-phosphate + Choline | cytosol | 3.1.4.4 | G_Thaps3a_3597 or G_Thaps3a_7024 | -
Phospholipase D (22:6(4Z,7Z,10Z,13Z,16Z,19Z)/22:6(4Z,7Z,10Z,13Z,16Z,19Z)) (phosphatidylcholine) | H2O + Phosphatidylcholine(22:6(4Z,7Z,10Z,13Z,16Z,19Z)/22:6(4Z,7Z,10Z,13Z,16Z,19Z)) => H+ + 1-4,7,10,13,16,19-docosahexaenoyl-2-4,7,10,13,16,19-docosahexaenoyl-sn-glycerol-3-phosphate + Choline | cytosol | 3.1.4.4 | G_Thaps3a_3597 or G_Thaps3a_7024 | -
Phospholipase D (14:0/18:2(9Z,12Z)) (phosphatidylcholine) | H2O + Phosphatidylcholine(14:0/18:2(9Z,12Z)) => H+ + Choline + 1-tetradecanoyl-2-9,12-octadecadienoyl-sn-glycerol-3-phosphate | cytosol | 3.1.4.4 | G_Thaps3a_3597 or G_Thaps3a_7024 | -
Phospholipase D (16:0/18:2(9Z,12Z)) (phosphatidylcholine) | H2O + Phosphatidylcholine(16:0/18:2(9Z,12Z)) => H+ + Choline + 1-hexadecanoyl-2-9,12-octadecadienoyl-sn-glycerol-3-phosphate | cytosol | 3.1.4.4 | G_Thaps3a_3597 or G_Thaps3a_7024 | -
Phospholipase D (16:1(9Z)/18:2(9Z,12Z)) (phosphatidylcholine) | H2O + Phosphatidylcholine(16:1(9Z)/18:2(9Z,12Z)) => H+ + Choline + 1-9-hexadecenoyl-2-9,12-octadecadienoyl-sn-glycerol-3-phosphate | cytosol | 3.1.4.4 | G_Thaps3a_3597 or G_Thaps3a_7024 | -
Phospholipase D (18:0/18:2(9Z,12Z)) (phosphatidylcholine) | H2O + Phosphatidylcholine(18:0/18:2(9Z,12Z)) => H+ + Choline + 1-octadecanoyl-2-9,12-octadecadienoyl-sn-glycerol-3-phosphate | cytosol | 3.1.4.4 | G_Thaps3a_3597 or G_Thaps3a_7024 | -
Phospholipase D (18:2(9Z,12Z)/14:0) (phosphatidylcholine) | H2O + Phosphatidylcholine(18:2(9Z,12Z)/14:0) => H+ + Choline + 1-9,12-octadecadienoyl-2-tetradecanoyl-sn-glycerol-3-phosphate | cytosol | 3.1.4.4 | G_Thaps3a_3597 or G_Thaps3a_7024 | -
Phospholipase D (18:2(9Z,12Z)/16:0) (phosphatidylcholine) | H2O + Phosphatidylcholine(18:2(9Z,12Z)/16:0) => H+ + Choline + 1-9,12-octadecadienoyl-2-hexadecanoyl-sn-glycerol-3-phosphate | cytosol | 3.1.4.4 | G_Thaps3a_3597 or G_Thaps3a_7024 | -
Phospholipase D (18:2(9Z,12Z)/16:1(9Z)) (phosphatidylcholine) | H2O + Phosphatidylcholine(18:2(9Z,12Z)/16:1(9Z)) => H+ + Choline + 1-9,12-octadecadienoyl-2-9-hexadecenoyl-sn-glycerol-3-phosphate | cytosol | 3.1.4.4 | G_Thaps3a_3597 or G_Thaps3a_7024 | -
Phospholipase D (18:2(9Z,12Z)/18:0) (phosphatidylcholine) | H2O + Phosphatidylcholine(18:2(9Z,12Z)/18:0) => H+ + Choline + 1-9,12-octadecadienoyl-2-octadecanoyl-sn-glycerol-3-phosphate | cytosol | 3.1.4.4 | G_Thaps3a_3597 or G_Thaps3a_7024 | -
Phospholipase D (18:2(9Z,12Z)/18:1(9Z)) (phosphatidylcholine) | H2O + Phosphatidylcholine(18:2(9Z,12Z)/18:1(9Z)) => H+ + Choline + 1-9,12-octadecadienoyl-2-9-octadecenoyl-sn-glycerol-3-phosphate | cytosol | 3.1.4.4 | G_Thaps3a_3597 or G_Thaps3a_7024 | -
Phospholipase D (18:2(9Z,12Z)/18:2(9Z,12Z) (phosphatidylcholine) | H2O + Phosphatidylcholine(18:2(9Z,12Z)/18:2(9Z,12Z)) => H+ + Choline + 1-9,12-octadecadienoyl-2-9,12-octadecadienoyl-sn-glycerol-3-phosphate | cytosol | 3.1.4.4 | G_Thaps3a_3597 or G_Thaps3a_7024 | -
Phospholipase D (18:1(9Z)/18:2(9Z,12Z)) (phosphatidylcholine) | H2O + Phosphatidylcholine(18:1(9Z)/18:2(9Z,12Z)) => H+ + Choline + 1-9-octadecenoyl-2-9,12-octadecadienoyl-sn-glycerol-3-phosphate | cytosol | 3.1.4.4 | G_Thaps3a_3597 or G_Thaps3a_7024 | -
Phospholipase D (18:2(9Z,12Z)/20:5(5Z,8Z,11Z,14Z,17Z)) (phosphatidylcholine) | H2O + Phosphatidylcholine(18:2(9Z,12Z)/20:5(5Z,8Z,11Z,14Z,17Z)) => H+ + Choline + 1-9,12-octadecadienoyl-2-5,8,11,14,17-eicosapentaenoyl-sn-glycerol-3-phosphate | cytosol | 3.1.4.4 | G_Thaps3a_3597 or G_Thaps3a_7024 | -
Phospholipase D (18:2(9Z,12Z)/22:6(4Z,7Z,10Z,13Z,16Z,19Z)) (phosphatidylcholine) | H2O + Phosphatidylcholine(18:2(9Z,12Z)/22:6(4Z,7Z,10Z,13Z,16Z,19Z)) => H+ + Choline + 1-9,12-octadecadienoyl-2-4,7,10,13,16,19-docosahexaenoyl-sn-glycerol-3-phosphate | cytosol | 3.1.4.4 | G_Thaps3a_3597 or G_Thaps3a_7024 | -
Phospholipase D (20:5(5Z,8Z,11Z,14Z,17Z)/18:2(9Z,12Z)) (phosphatidylcholine) | H2O + Phosphatidylcholine(20:5(5Z,8Z,11Z,14Z,17Z)/18:2(9Z,12Z)) => H+ + Choline + 1-5,8,11,14,17-eicosapentaenoyl-2-9,12-octadecadienoyl-sn-glycerol-3-phosphate | cytosol | 3.1.4.4 | G_Thaps3a_3597 or G_Thaps3a_7024 | -
Phospholipase A2 (20:5(5Z,8Z,11Z,14Z,17Z)/18:2(9Z,12Z)) (PA) | H2O + 1-5,8,11,14,17-eicosapentaenoyl-2-9,12-octadecadienoyl-sn-glycerol-3-phosphate => H+ + (9Z,12Z)-octadecadienoate + 1-(5Z,8Z,11Z,14Z,17Z)-Eicosapentaenoyl-sn-glycerol-3-phosphate | cytosol | 3.1.1.4 | G_Thaps3a_4497 or G_Thaps3a_9458 or G_Thaps3a_21660 | -
long-chain acyl-CoA synthetase (18:2(9Z)(12Z)) | ATP + CoA + (9Z,12Z)-octadecadienoate => Diphosphate + AMP + (9Z,12Z)-octadecadienoyl-CoA | cytosol | 6.2.1.3 | G_Thaps3a_263105 | -
Phospholipase D (22:6(4Z,7Z,10Z,13Z,16Z,19Z)/18:2(9Z,12Z)) (phosphatidylcholine) | H2O + Phosphatidylcholine(22:6(4Z,7Z,10Z,13Z,16Z,19Z)/18:2(9Z,12Z)) => H+ + Choline + 1-4,7,10,13,16,19-docosahexaenoyl-2-9,12-octadecadienoyl-sn-glycerol-3-phosphate | cytosol | 3.1.4.4 | G_Thaps3a_3597 or G_Thaps3a_7024 | -
Phospholipase D (14:0/18:3(6Z,9Z,12Z)) (phosphatidylcholine) | H2O + Phosphatidylcholine(14:0/18:3(6Z,9Z,12Z)) => H+ + Choline + 1-tetradecanoyl-2-6,9,12-octadecatrienoyl-sn-glycerol-3-phosphate | cytosol | 3.1.4.4 | G_Thaps3a_3597 or G_Thaps3a_7024 | -
Phospholipase D (16:0/18:3(6Z,9Z,12Z)) (phosphatidylcholine) | H2O + Phosphatidylcholine(16:0/18:3(6Z,9Z,12Z)) => H+ + Choline + 1-hexadecanoyl-2-6,9,12-octadecatrienoyl-sn-glycerol-3-phosphate | cytosol | 3.1.4.4 | G_Thaps3a_3597 or G_Thaps3a_7024 | -
Phospholipase D (16:1(9Z)/18:3(6Z,9Z,12Z)) (phosphatidylcholine) | H2O + Phosphatidylcholine(16:1(9Z)/18:3(6Z,9Z,12Z)) => H+ + Choline + 1-9-hexadecenoyl-2-6,9,12-octadecatrienoyl-sn-glycerol-3-phosphate | cytosol | 3.1.4.4 | G_Thaps3a_3597 or G_Thaps3a_7024 | -
Phospholipase D (18:0/18:3(6Z,9Z,12Z)) (phosphatidylcholine) | H2O + Phosphatidylcholine(18:0/18:3(6Z,9Z,12Z)) => H+ + Choline + 1-octadecanoyl-2-6,9,12-octadecatrienoyl-sn-glycerol-3-phosphate | cytosol | 3.1.4.4 | G_Thaps3a_3597 or G_Thaps3a_7024 | -
Phospholipase D (18:2(9Z,12Z)/18:3(6Z,9Z,12Z)) (phosphatidylcholine) | H2O + Phosphatidylcholine(18:2(9Z,12Z)/18:3(6Z,9Z,12Z)) => H+ + Choline + 1-9,12-octadecadienoyl-2-6,9,12-octadecatrienoyl-sn-glycerol-3-phosphate | cytosol | 3.1.4.4 | G_Thaps3a_3597 or G_Thaps3a_7024 | -
Phospholipase D (18:1(9Z)/18:3(6Z,9Z,12Z)) (phosphatidylcholine) | H2O + Phosphatidylcholine(18:1(9Z)/18:3(6Z,9Z,12Z)) => H+ + Choline + 1-9-octadecenoyl-2-6,9,12-octadecatrienoyl-sn-glycerol-3-phosphate | cytosol | 3.1.4.4 | G_Thaps3a_3597 or G_Thaps3a_7024 | -
Phospholipase D (20:5(5Z,8Z,11Z,14Z,17Z)/18:3(6Z,9Z,12Z)) (phosphatidylcholine) | H2O + Phosphatidylcholine(20:5(5Z,8Z,11Z,14Z,17Z)/18:3(6Z,9Z,12Z)) => H+ + Choline + 1-5,8,11,14,17-eicosapentaenoyl-2-6,9,12-octadecatrienoyl-sn-glycerol-3-phosphate | cytosol | 3.1.4.4 | G_Thaps3a_3597 or G_Thaps3a_7024 | -
Phospholipase A2 (20:5(5Z,8Z,11Z,14Z,17Z)/18:3(6Z,9Z,12Z)) (PA) | H2O + 1-5,8,11,14,17-eicosapentaenoyl-2-6,9,12-octadecatrienoyl-sn-glycerol-3-phosphate => H+ + (6Z,9Z,12Z)-octadecatrienoic acid + 1-(5Z,8Z,11Z,14Z,17Z)-Eicosapentaenoyl-sn-glycerol-3-phosphate | cytosol | 3.1.1.4 | G_Thaps3a_4497 or G_Thaps3a_9458 or G_Thaps3a_21660 | -
long-chain acyl-CoA synthetase (18:3(6Z)(9Z)(12Z)) | ATP + CoA + (6Z,9Z,12Z)-octadecatrienoic acid => Diphosphate + AMP + (6Z,9Z,12Z)-octadecatrienoyl-CoA | cytosol | 6.2.1.3 | G_Thaps3a_263105 | -
Phospholipase D (22:6(4Z,7Z,10Z,13Z,16Z,19Z)/18:3(6Z,9Z,12Z)) (phosphatidylcholine) | H2O + Phosphatidylcholine(22:6(4Z,7Z,10Z,13Z,16Z,19Z)/18:3(6Z,9Z,12Z)) => H+ + Choline + 1-4,7,10,13,16,19-docosahexaenoyl-2-6,9,12-octadecatrienoyl-sn-glycerol-3-phosphate | cytosol | 3.1.4.4 | G_Thaps3a_3597 or G_Thaps3a_7024 | -
Phospholipase D (14:0/18:3(9Z,12Z,15Z)) (phosphatidylcholine) | H2O + Phosphatidylcholine(14:0/18:3(9Z,12Z,15Z)) => H+ + Choline + 1-tetradecanoyl-2-9,12,15-octadecatrienoyl-sn-glycerol-3-phosphate | cytosol | 3.1.4.4 | G_Thaps3a_3597 or G_Thaps3a_7024 | -
Phospholipase D (16:0/18:3(9Z,12Z,15Z)) (phosphatidylcholine) | H2O + Phosphatidylcholine(16:0/18:3(9Z,12Z,15Z)) => H+ + Choline + 1-hexadecanoyl-2-9,12,15-octadecatrienoyl-sn-glycerol-3-phosphate | cytosol | 3.1.4.4 | G_Thaps3a_3597 or G_Thaps3a_7024 | -
Phospholipase D (16:1(9Z)/18:3(9Z,12Z,15Z)) (phosphatidylcholine) | H2O + Phosphatidylcholine(16:1(9Z)/18:3(9Z,12Z,15Z)) => H+ + Choline + 1-9-hexadecenoyl-2-9,12,15-octadecatrienoyl-sn-glycerol-3-phosphate | cytosol | 3.1.4.4 | G_Thaps3a_3597 or G_Thaps3a_7024 | -
Phospholipase D (18:0/18:3(9Z,12Z,15Z)) (phosphatidylcholine) | H2O + Phosphatidylcholine(18:0/18:3(9Z,12Z,15Z)) => H+ + Choline + 1-octadecanoyl-2-9,12,15-octadecatrienoyl-sn-glycerol-3-phosphate | cytosol | 3.1.4.4 | G_Thaps3a_3597 or G_Thaps3a_7024 | -